Glycolysis / Gluconeogenesis in Lacticaseibacillus paracasei
Subsystem of Lactobacillus paracasei strain RI-210 (Tjmoutinho/Lactobacillus), a genome-scale metabolic model of Lacticaseibacillus paracasei. It holds 22 reactions and 35 genes.
The model file names no subsystems; reactions are grouped by the subsystem or pathway that their identifiers have in BiGG, VMH, KEGG or MetaCyc, so a group may be only a fragment of its pathway.

1. ATP:oxaloacetate carboxy-lyase (transphosphorylating;phosphoenolpyruvate-forming) (rxn00247_c), EC 4.1.1.49
   ATP + Oxaloacetate → ADP + CO2 + Phosphoenolpyruvate  (cytosol)
   Genes: 1597__SBML_DOTjSBML_DOT__peg_._502

2. ITP:oxaloacetate carboxy-lyase (adding ITP; phosphoenolpyruvate-forming) (rxn00519_c), EC 4.1.1.32
   Oxaloacetate + ITP ⇌ CO2 + Phosphoenolpyruvate + IDP  (cytosol)
   Genes: 1597__SBML_DOTjSBML_DOT__peg_._259

3. ATP:pyruvate 2-O-phosphotransferase (rxn00148_c), EC 2.7.1.40
   ATP + Pyruvate ⇌ ADP + Phosphoenolpyruvate + H+  (cytosol)
   Genes: 1597__SBML_DOTjSBML_DOT__peg_._1587

4. 2-phospho-D-glycerate hydro-lyase (phosphoenolpyruvate-forming) (rxn00459_c), EC 4.2.1.11
   2-Phospho-D-glycerate ⇌ H2O + Phosphoenolpyruvate  (cytosol)
   Genes: 1597__SBML_DOTjSBML_DOT__peg_._2467 or 1597__SBML_DOTjSBML_DOT__peg_._2784

5. Salicin 6-phosphate glucohydrolase (rxn03482_c), EC 3.2.1.86
   H2O + Salicin-6P → beta-D-Glucose 6-phosphate + Saligenin  (cytosol)
   Genes: (1597__SBML_DOTjSBML_DOT__peg_._1062 or 1597__SBML_DOTjSBML_DOT__peg_._1157 or 1597__SBML_DOTjSBML_DOT__peg_._1352 or 1597__SBML_DOTjSBML_DOT__peg_._1790 or 1597__SBML_DOTjSBML_DOT__peg_._2605 or 1597__SBML_DOTjSBML_DOT__peg_._461) or (1597__SBML_DOTjSBML_DOT__peg_._1062 or 1597__SBML_DOTjSBML_DOT__peg_._1157 or 1597__SBML_DOTjSBML_DOT__peg_._1352 or 1597__SBML_DOTjSBML_DOT__peg_._1790 or 1597__SBML_DOTjSBML_DOT__peg_._2605 or 1597__SBML_DOTjSBML_DOT__peg_._461)

6. beta-D-Glucose 6-phosphate ketol-isomerase (rxn02380_c), EC 5.3.1.9
   beta-D-Glucose 6-phosphate ⇌ D-fructose-6-phosphate  (cytosol)
   Genes: 1597__SBML_DOTjSBML_DOT__peg_._2156 or 1597__SBML_DOTjSBML_DOT__peg_._2582

7. ATP:beta-D-glucose 6-phosphotransferase (rxn01169_c), EC 2.7.1.1, 2.7.1.2
   ATP + beta-D-Glucose ⇌ ADP + H+ + beta-D-Glucose 6-phosphate  (cytosol)
   Genes: 1597__SBML_DOTjSBML_DOT__peg_._291

8. alpha-D-Glucose 6-phosphate ketol-isomerase (rxn01977_c), EC 5.1.3.15, 5.3.1.9
   D-glucose-6-phosphate ⇌ beta-D-Glucose 6-phosphate  (cytosol)
   Genes: 1597__SBML_DOTjSBML_DOT__peg_._2156 or 1597__SBML_DOTjSBML_DOT__peg_._2582

9. D-Glyceraldehyde-3-phosphate:NAD+ oxidoreductase(phosphorylating) (rxn00781_c), EC 1.2.1.12, 1.2.1.59
   NAD + Phosphate + Glyceraldehyde3-phosphate ⇌ NADH + H+ + 1,3-Bisphospho-D-glycerate  (cytosol)
   Genes: 1597__SBML_DOTjSBML_DOT__peg_._1552 or 1597__SBML_DOTjSBML_DOT__peg_._2470

10. ATP:3-phospho-D-glycerate 1-phosphotransferase (rxn01100_c), EC 2.7.2.3
   ATP + 3-Phosphoglycerate ⇌ ADP + 1,3-Bisphospho-D-glycerate  (cytosol)
   Genes: 1597__SBML_DOTjSBML_DOT__peg_._2469

11. 3-phospho-D-glycerate 1,2-phosphomutase (rxn01216_c), EC 5.4.2.1, 5.4.2.4
   H+ + 1,3-Bisphospho-D-glycerate ⇌ DPG  (cytosol)
   Genes: 1597__SBML_DOTjSBML_DOT__peg_._2488

12. GTP:oxaloacetate carboxy-lyase (adding GTP;phosphoenolpyruvate-forming) (rxn00305_c), EC 4.1.1.32
   Oxaloacetate + GTP → CO2 + GDP + Phosphoenolpyruvate  (cytosol)
   Genes: 1597__SBML_DOTjSBML_DOT__peg_._259

13. (S)-Lactate:NAD+ oxidoreductase (rxn00499_c), EC 1.1.1.27
   NAD + L-Lactate ⇌ NADH + Pyruvate + H+  (cytosol)
   Genes: (1597__SBML_DOTjSBML_DOT__peg_._1638 or 1597__SBML_DOTjSBML_DOT__peg_._2940 or 1597__SBML_DOTjSBML_DOT__peg_._407 or 1597__SBML_DOTjSBML_DOT__peg_._880) or (1597__SBML_DOTjSBML_DOT__peg_._1638 or 1597__SBML_DOTjSBML_DOT__peg_._2940 or 1597__SBML_DOTjSBML_DOT__peg_._407 or 1597__SBML_DOTjSBML_DOT__peg_._880)

14. pyruvate:thiamin diphosphate acetaldehydetransferase (decarboxylating) (rxn00011_c), EC 1.2.4.1, 2.2.1.6, 4.1.1.1
   Pyruvate + TPP + H+ → CO2 + 2-Hydroxyethyl-ThPP  (cytosol)
   Genes: 1597__SBML_DOTjSBML_DOT__peg_._2117 or (1597__SBML_DOTjSBML_DOT__peg_._1641 and 1597__SBML_DOTjSBML_DOT__peg_._1642)

15. 2-(alpha-Hydroxyethyl)thiamine diphosphate:lipoamide (rxn02342_c), EC 1.2.4.1
   Lipoamide + 2-Hydroxyethyl-ThPP ⇌ TPP + S-Acetyldihydrolipoamide  (cytosol)
   Genes: 1597__SBML_DOTjSBML_DOT__peg_._1641 and 1597__SBML_DOTjSBML_DOT__peg_._1642

16. acetyl-CoA:enzyme N6-(dihydrolipoyl)lysine S-acetyltransferase (rxn01871_c), EC 2.3.1.12
   Acetyl-CoA + Dihydrolipoamide ⇌ CoA + S-Acetyldihydrolipoamide  (cytosol)
   Genes: 1597__SBML_DOTjSBML_DOT__peg_._1640

17. D-glyceraldehyde-3-phosphate aldose-ketose-isomerase (rxn00747_c), EC 5.3.1.1
   Glyceraldehyde3-phosphate ⇌ Glycerone-phosphate  (cytosol)
   Genes: 1597__SBML_DOTjSBML_DOT__peg_._1390 or 1597__SBML_DOTjSBML_DOT__peg_._2468

18. Arbutin 6-phosphate glucohydrolase (rxn03481_c), EC 3.2.1.86
   H2O + Arbutin-6P → Quinol + beta-D-Glucose 6-phosphate  (cytosol)
   Genes: (1597__SBML_DOTjSBML_DOT__peg_._1062 or 1597__SBML_DOTjSBML_DOT__peg_._1157 or 1597__SBML_DOTjSBML_DOT__peg_._1352 or 1597__SBML_DOTjSBML_DOT__peg_._1790 or 1597__SBML_DOTjSBML_DOT__peg_._2605 or 1597__SBML_DOTjSBML_DOT__peg_._461) or (1597__SBML_DOTjSBML_DOT__peg_._1062 or 1597__SBML_DOTjSBML_DOT__peg_._1157 or 1597__SBML_DOTjSBML_DOT__peg_._1352 or 1597__SBML_DOTjSBML_DOT__peg_._1790 or 1597__SBML_DOTjSBML_DOT__peg_._2605 or 1597__SBML_DOTjSBML_DOT__peg_._461)

19. 2-Phospho-D-glycerate 2,3-phosphomutase (rxn01106_c), EC 5.4.2.1, 5.4.2.11, 5.4.2.12
   2-Phospho-D-glycerate ⇌ 3-Phosphoglycerate  (cytosol)
   Genes: 1597__SBML_DOTjSBML_DOT__peg_._1107 or 1597__SBML_DOTjSBML_DOT__peg_._1931

20. Ethanol:NAD+ oxidoreductase (rxn00543_c), EC 1.1.1.1, 1.1.1.71
   NAD + Ethanol ⇌ NADH + H+ + Acetaldehyde  (cytosol)
   Genes: (1597__SBML_DOTjSBML_DOT__peg_._1196 or 1597__SBML_DOTjSBML_DOT__peg_._707) or (1597__SBML_DOTjSBML_DOT__peg_._1196 or 1597__SBML_DOTjSBML_DOT__peg_._707)

21. alpha-D-Glucose 1-phosphate 1,6-phosphomutase (rxn00704_c), EC 5.4.2.2, 5.4.2.5
   Glucose-1-phosphate ⇌ D-glucose-6-phosphate  (cytosol)
   Genes: 1597__SBML_DOTjSBML_DOT__peg_._2454

22. D-glucose 1-epimerase (rxn01171_c), EC 5.1.3.3
   D-Glucose ⇌ beta-D-Glucose  (cytosol)
   Genes: 1597__SBML_DOTjSBML_DOT__peg_._474 or 1597__SBML_DOTjSBML_DOT__peg_._834